UDP-N-acetylmuramoyl-pentapeptide biosynthesis II (lysine-containing) in an organism or community that the file does not name
Subsystem of B22L (wtscott31/megasphaera-mjr8396c-gem), a genome-scale metabolic model of an organism or community that the file does not name. It holds 12 reactions and 8 genes.

- L-Glutamate ⇌ D-Glutamate in the cytosol. glutamate racemase (EC 5.1.1.3), encoded by NZ_CP007443_1_1331.
- ATP + D-Glutamate + UDP-N-acetylmuramoyl-L-alanine → Phosphate + H+ + ADP + UDP-N-acetylmuramoyl-L-alanyl-D-glutamate in the cytosol. UDP-N-acetylmuramoyl-L-alanine:D-glutamate ligase(ADP-forming) (EC 6.3.2.9), encoded by NZ_CP007443_1_1164.
- ATP + L-Lysine + UDP-N-acetylmuramoyl-L-alanyl-D-glutamate → Phosphate + H+ + ADP + UDP-N-acetylmuramoyl-L-alanyl-D-glutamyl-L-lysine in the cytosol. UDP-N-acetylmuramoyl-L-alanyl-D-glutamate:L-lysine gamma-ligase (ADP-forming) (EC 6.3.2.7), encoded by NZ_CP007443_1_1147.
- ATP + Ala-Ala + UDP-N-acetylmuramoyl-L-alanyl-D-glutamyl-L-lysine → Phosphate + H+ + ADP + UDP-N-acetylmuramoyl-L-alanyl-D-glutamyl-L-lysyl-D-alanyl-D-alanine in the cytosol. UDP-N-acetylmuramoyl-L-alanyl-D-glutamyl-L-lysine:alanyl-D-alanine ligase (ADP-forming) (EC 6.3.2.10), encoded by NZ_CP007443_1_1166.
- ATP + L-Lysine + UDP-N-acetylmuramoyl-L-alanyl-D-glutamate → Phosphate + H+ + ADP + UDP-N-acetylmuramoyl-L-alanyl-gamma-D-glutamyl-L-lysine in the cytosol. UDP-N-acetylmuramoyl-L-alanyl-D-glutamate:L-lysine ligase (EC 6.3.2.7), encoded by NZ_CP007443_1_1147.
- ATP + Ala-Ala + UDP-N-acetylmuramoyl-L-alanyl-gamma-D-glutamyl-L-lysine → Phosphate + H+ + ADP + UDPMurAc(oyl-L-Ala-D-gamma-Glu-L-Lys-D-Ala-D-Ala) in the cytosol. UDP-N-acetylmuramoyl-L-alanyl-D-glutamyl-L-lysine:alanyl-D-alanine (EC 6.3.2.10), encoded by NZ_CP007443_1_1166.
- Phosphoenolpyruvate + UDP-N-acetylglucosamine → Phosphate + UDP-N-acetylglucosamine enolpyruvate in the cytosol. Phosphoenolpyruvate:UDP-N-acetyl-D-glucosamine 1-carboxyvinyl-transferase (EC 2.5.1.7), encoded by NZ_CP007443_1_192.
- H+ + NADH + UDP-N-acetylglucosamine enolpyruvate → NAD + UDP-MurNAc in the cytosol. UDP-N-acetylmuramate:NADP+ oxidoreductase (EC 1.3.1.98), encoded by NZ_CP007443_1_306.
- ATP + L-Alanine + UDP-MurNAc → Phosphate + H+ + ADP + UDP-N-acetylmuramoyl-L-alanine in the cytosol. UDP-N-acetylmuramate:L-alanine ligase (ADP-forming) (EC 6.3.2.8), encoded by NZ_CP007443_1_1161.
- H+ + NADPH + UDP-N-acetylglucosamine enolpyruvate → NADP + UDP-MurNAc in the cytosol. UDP-N-acetylmuramate:NADP+ oxidoreductase (EC 1.3.1.98), encoded by NZ_CP007443_1_306.
- ATP + 2 D-Alanine → Phosphate + H+ + ADP + Ala-Ala in the cytosol. D-AlanineD-Alanine ligase (ADP-forming) (EC 6.3.2.4), encoded by NZ_CP007443_1_195.
- ATP + Ala-Ala + UDP-N-acetylmuramoyl-L-alanyl-D-gamma-glutamyl-meso-2-6-diaminopimelate → Phosphate + H+ + ADP + UDP-N-acetylmuramoyl-L-alanyl-D-glutamyl-6-carboxy-L-lysyl-D-alanyl- D-alanine in the cytosol. UDP-N-acetylmuramoyl-L-alanyl-D-glutamyl-meso-2,6-diaminoheptanedioate:D-alanyl-D-alanine ligase(ADP-forming) (EC 6.3.2.10), encoded by NZ_CP007443_1_1166.

Genes: NZ_CP007443_1_1331, NZ_CP007443_1_192, NZ_CP007443_1_195, NZ_CP007443_1_1164, NZ_CP007443_1_1147, NZ_CP007443_1_306, NZ_CP007443_1_1161, NZ_CP007443_1_1166